One subsystem of AGORA2 Escherichia coli DEC11A, a genome-scale metabolic model of Escherichia coli DEC11A, version 2.01: 34 reactions and 70 genes.

reaction | equation | compartment | EC | gene rule | PMID
L-Citramalyl-CoA hydro-lyase | (3S)-citramalyl-CoA(5-) ⇌ H2O + itaconyl-CoA(5-) | cytosol | - | BE91_RS04275 or WP_000704998.1 | -
aldehyde dehydrogenase (aminoacetaldehyde, nad[c]) | Aminoacetaldehyde + H2O + NAD+ ⇌ Glycine + 2 H+ + NADH | cytosol | 1.2.1.3 | WP_000153502.1 or WP_001075711.1 or WP_000183978.1 or WP_000115948.1 | -
(R)-Acetoin racemase | (R)-Acetoin ⇌ (S)-Acetoin | cytosol | - | WP_000816280.1 or BE91_RS05875 | -
2-Oxogluterate synthase | CO2 + NADH + Succinyl-CoA → 2-Oxoglutarate + CoA + NAD+ | cytosol | 1.2.4.2, 1.8.1.4, 2.3.1.61 | BE91_RS21140 or BE91_RS21135 | -
alcohol dehydrogenase (glycerol) | D-Glyceraldehyde + H+ + NADH ⇌ Glycerol + NAD+ | cytosol | 1.1.1.1 | BE91_RS17340 or WP_001434662.1 or BE91_RS01380 or BE91_RS04780 or BE91_RS15995 or BE91_RS22990 or WP_000855625.1 or WP_000737339.1 | -
Lactaldehyde Dehydrogenase | H2O + (S)-lactaldehyde + NAD+ → 2 H+ + L-lactate + NADH | cytosol | 1.2.1.22 | BE91_RS04785 or BE91_RS16290 | -
S lactate acetaldehyde lyase formate forming | L-lactate → Acetaldehyde + Formate | cytosol | - | BE91_RS00805 | -
acetaldehyde dehydrogenase (acetylating) | Acetaldehyde + CoA + NAD+ ⇌ Acetyl-CoA + H+ + NADH | cytosol | 1.2.1.10 | BE91_RS11315 or WP_000044314.1 or BE91_RS17340 | -
Acetyl-CoA:carbon-dioxide ligase (ADP-forming) | Acetyl-CoA + Carboxybiotin-carboxyl-carrier protein → Holocarboxylase (biotin covalent bound to Lys residue of apoC) + Malonyl-CoA | cytosol | 6.4.1.2 | BE91_RS11880 and BE91_RS23435 | -
Pyruvate-flavodoxin oxidoreductase (EC 1.2.7.-) | Acetyl-CoA + CO2 + Reduced ferredoxin ⇌ CoA + Oxidized ferredoxin + H+ + Pyruvate | cytosol | 1.2.7.1 | BE91_RS16455 | -
2-aceto-2-hydroxybutanoate synthase | 2-Oxobutanoate + H+ + Pyruvate → (S)-2-Aceto-2-hydroxybutanoate + CO2 | cytosol | 2.2.1.6 | WP_000168480.1 | -
4-hydroxy-2-oxohexanoate pyruvate-lyase (propanal-forming) | Propanal + Pyruvate ⇌ 4-Hydroxy-2-oxohexanoate | cytosol | - | BE91_RS22865 or WP_001013499.1 | -
D-Lactate Dehydrogenase | D-lactate + NAD+ ⇌ H+ + NADH + Pyruvate | cytosol | 1.1.1.28 | (BE91_RS12735 or BE91_RS16440 or WP_000097370.1) or (BE91_RS12735 or WP_000097370.1 or BE91_RS16440) | -
pyruvate formate lyase | CoA + Pyruvate → Acetyl-CoA + Formate | cytosol | 2.3.1.54 | (BE91_RS07085 or BE91_RS02990 or BE91_RS20425) or (BE91_RS02985 or BE91_RS20030 or BE91_RS20420) | -
phosphotransacetylase | Acetyl-CoA + phosphate ⇌ Acetyl phosphate + CoA | cytosol | 2.3.1.8 | WP_000086722.1 or WP_000582985.1 or BE91_RS11975 | -
acetate kinase | Acetate + ATP ⇌ Acetyl phosphate + ADP | cytosol | 2.7.2.1 | (BE91_RS11980 or WP_000095707.1 or BE91_RS07080) or (BE91_RS07080 or WP_001297162.1) | -
acylphosphatase (2) | Acetyl phosphate + H2O → Acetate + H+ + phosphate | cytosol | 3.6.1.7 | BE91_RS19490 | -
Pyrophosphate:acetate phosphotransferase | Acetate + Diphosphate → Acetyl phosphate + phosphate | cytosol | - | WP_000855356.1 or BE91_RS23025 or BE91_RS22065 or WP_000661649.1 | -
Formate-hydrogen lyase | Formate + H+ → CO2 + Hydrogen | cytosol | 1.2.1.2, 1.12.1.2 | - | -
pyruvate oxidase | H2O + Pyruvate + Ubiquinone-8 → Acetate + CO2 + Ubiquinol-8 | cytosol | 1.2.2.2 | BE91_RS20190 | -
pyruvate oxidase | H+ + O2 + phosphate + Pyruvate → Acetyl phosphate + CO2 + Hydrogen peroxide | cytosol | 1.2.3.3 | WP_000815362.1 | -
L-Lactate dehydrogenase, irreversible | 2 Ferricytochrome c + L-lactate → 2 Ferrocytochrome C + 2 H+ + Pyruvate | cytosol | - | BE91_RS04695 | -
L-Lactate dehydrogenase (ubiquinone) | L-lactate + Ubiquinone-8 → Pyruvate + Ubiquinol-8 | cytosol | 1.1.2.3 | BE91_RS04695 | -
L-Lactate dehydrogenase (menaquinone) | L-lactate + Menaquinone 8 → Menaquinol 8 + Pyruvate | cytosol | 1.1.2.3 | BE91_RS04695 | -
Lactaldehyde reductase (glycolaldehyde) | glycolaldehyde + H+ + NADH ⇌ 1,2-Ethanediol + NAD+ | cytosol | - | BE91_RS09290 or WP_000013588.1 | -
Malic Enzyme (NADP) | L-malate + NADP+ → CO2 + NADPH + Pyruvate | cytosol | 1.1.1.40 | BE91_RS11275 or WP_000342642.1 | -
Dihydroxyacetone phosphotransferase | glycerone + Phosphoenolpyruvate → Dihydroxyacetone phosphate + Pyruvate | cytosol | 2.7.1.121 | BE91_RS17545 or BE91_RS17545 or BE91_RS17545 or BE91_RS17540 or BE91_RS17545 or BE91_RS17535 | -
Methylglyoxal Synthase | Dihydroxyacetone phosphate → methylglyoxal + phosphate | cytosol | 4.2.3.3 | BE91_RS19520 or WP_000424181.1 | -
Lactoylglutathione Lyase | Reduced glutathione + methylglyoxal → (R)-S-lactoylglutathionate(1-) | cytosol | 4.4.1.5 | WP_001237796.1 or BE91_RS15195 | -
Hydroxyacylglutathione Hydrolase | H2O + (R)-S-lactoylglutathionate(1-) → Reduced glutathione + H+ + D-lactate | cytosol | 3.1.2.6 | WP_001052751.1 or BE91_RS10430 | -
D-Lactate dehydrogenase irreversible | 2 Ferricytochrome c + D-lactate → 2 Ferrocytochrome C + 2 H+ + Pyruvate | cytosol | 1.1.2.4, 1.1.2.5 | BE91_RS16440 or WP_000097370.1 or BE91_RS12735 | -
D-lactate dehydrogenase | D-lactate + Ubiquinone-8 → Pyruvate + Ubiquinol-8 | cytosol | 1.1.2.4 | WP_000097370.1 or BE91_RS16440 or BE91_RS12735 | -
phosphoenolpyruvate carboxylase | CO2 + H2O + Phosphoenolpyruvate → H+ + Oxaloacetate + phosphate | cytosol | 4.1.1.31 | WP_001005579.1 or BE91_RS02965 | -
Pyrophosphate:oxaloacetate carboxy-lyase (transphosphorylating) | Oxaloacetate + Diphosphate → CO2 + Phosphoenolpyruvate + phosphate | cytosol | - | BE91_RS08600 or WP_000122063.1 | -

Subsystem: Pyruvate metabolism